One subsystem of draftMeliloti (diCenzo-GC/Tn-Core), a genome-scale metabolic model of an organism or community that the file does not name: 3 reactions and 3 genes.
The model file names no subsystems; reactions are grouped by the subsystem or pathway that their identifiers have in BiGG, VMH, KEGG or MetaCyc, so a group may be only a fragment of its pathway.

1. alanine racemase, EC 5.1.1.1
   L-Alanine ⇌ D-Alanine  (cytosol)
   Genes: smc00557
   Note: PROTEIN_ASSOCIATION:smc00557

2. D-Alanine:2-oxoglutarate aminotransferase, EC 2.6.1.21
   2-Oxoglutarate + D-Alanine ⇌ Pyruvate + D-Glutamate  (cytosol)
   Genes: sma0093 or smc01047
   Note: PROTEIN_ASSOCIATION:(sma0093 or smc01047)

3. D-AlanineD-Alanine ligase (ADP-forming), EC 6.3.2.4
   ATP + 2 D-Alanine → H+ + ADP + Phosphate + Ala-Ala  (cytosol)
   Genes: unknown gene
   Note: PROTEIN_ASSOCIATION:Unknown

Genes: sma0093, smc01047, smc00557

Subsystem: D-Alanine metabolism